2'-deoxy-alpha-D-ribose 1-phosphate degradation in an organism or community that the file does not name
Subsystem of output_pathwaytools_HS (PaulineGHG/aucomana), a genome-scale metabolic model of an organism or community that the file does not name. It holds 3 reactions and 5 genes.

- 2-deoxy-α-D-ribose 1-phosphate ⇌ 2-deoxy-D-ribose 5-phosphate in the cytosol. D-deoxyribose 1,5-phosphomutase, encoded by CP000802_1_4616.
- 2-deoxy-D-ribose 5-phosphate ⇌ acetaldehyde + D-glyceraldehyde 3-phosphate in the cytosol. deoxyribose-phosphate aldolase, encoded by (CP000802_1_4106) or (CP000802_1_4614).
- acetaldehyde + CoA + NAD+ ⇌ acetyl-CoA + NADH + H+ in the cytosol. acetaldehyde dehydrogenase, encoded by (CP000802_1_0415) or (CP000802_1_1343).